panAbiotrophia (opencobra/cobratoolbox): Unassigned
Organism: Abiotrophia defectiva ATCC 49176
4 reactions and 5 genes.

1. Oxaloacetate Decarboxylase (OAADC), EC 1.1.1.38, 1.1.1.40, 4.1.1.3
   proton + Oxaloacetate => Carbon dioxide + Pyruvate  (cytosol)
   Genes: 592010.4.peg.234 or 592010.4.peg.233

2. ATP:(R)-Glycerate 3-Phosphotransferase Ec:2.7.1.31 (r0339)
   ATP + D-glycerate => 3-Phospho-D-glycerate + ADP + proton  (cytosol)
   Genes: 592010.4.peg.2338 or 592010.4.peg.2484

3. Isocitrate:NADP+ Oxidoreductase (Decarboxylating) Ec:1.1.1.42 (r0422)
   Isocitrate + Nicotinamide adenine dinucleotide phosphate <=> oxalatosuccinate(3-) + proton + Nicotinamide adenine dinucleotide phosphate - reduced  (cytosol)
   Genes: 592010.4.peg.862

4. Oxalosuccinate:NADP+ Oxidoreductase (Decarboxylating) Ec:1.1.1.42 (r0082)
   oxalatosuccinate(3-) + proton => 2-Oxoglutarate + Carbon dioxide  (cytosol)
   Genes: 592010.4.peg.862

Genes: 592010.4.peg.234, 592010.4.peg.233, 592010.4.peg.862, 592010.4.peg.2338, 592010.4.peg.2484